Rectum.out.p_ctg.gfa.seq.fa.len.circular.fa.058 (ParkinsonLab/ChickenGIT_modeling): L-arginine degradation X (arginine monooxygenase pathway)
Organism: an organism or community that the file does not name
10 reactions and 2 genes.

1. Acetamide amidohydrolase, EC 3.5.1.4
   H2O + Acetamide -> Acetate + NH3  (cytosol)
   Genes: Rectum_out_p_ctg_gfa_seq_fa_len_circular_1381154_1379706

2. L-Arginine:oxygen 2-oxidoreductase (decarboxylating), EC 1.13.12.1
   O2 + L-Arginine -> H2O + CO2 + 4-Guanidinobutanamide  (cytosol)
   Genes: Rectum_out_p_ctg_gfa_seq_fa_len_circular_985236_984046

3. 4-Guanidinobutanamide amidohydrolase, EC 3.5.1.4
   H2O + 4-Guanidinobutanamide -> NH3 + 4-Guanidinobutanoate  (cytosol)
   Genes: Rectum_out_p_ctg_gfa_seq_fa_len_circular_1381154_1379706

4. 4-Guanidinobutanoate amidinohydrolase, EC 3.5.3.7
   H2O + 4-Guanidinobutanoate -> GABA + Urea  (cytosol)

5. 2-phenylacetamide amidohydrolase, EC 3.5.1.4
   H2O + H+ + 2-Phenylacetamide -> NH3 + PACT  (cytosol)
   Genes: Rectum_out_p_ctg_gfa_seq_fa_len_circular_1381154_1379706

6. Indole-3-acetamide amidohydrolase, EC 3.5.1.4
   H2O + Indole-3-acetamide -> NH3 + Indoleacetate  (cytosol)
   Genes: Rectum_out_p_ctg_gfa_seq_fa_len_circular_1381154_1379706

7. AMID5, EC 3.5.1.4
   H2O + Acrylamide -> NH3 + Acrylate  (cytosol)
   Genes: Rectum_out_p_ctg_gfa_seq_fa_len_circular_1381154_1379706

8. Acylamide aminohydrolase, EC 3.5.1.4
   H2O + Benzamide -> NH3 + Benzoate  (cytosol)
   Genes: Rectum_out_p_ctg_gfa_seq_fa_len_circular_1381154_1379706

9. Monocarboxylic acid amide amidohydrolase, EC 3.5.1.4
   H2O + Monocarboxylic acid amide -> NH3 + Carboxylic acid  (cytosol)
   Genes: Rectum_out_p_ctg_gfa_seq_fa_len_circular_1381154_1379706

10. Nicotinamidase, EC 3.5.1.4
   H2O + Nicotinamide -> NH3 + Niacin  (cytosol)
   Genes: Rectum_out_p_ctg_gfa_seq_fa_len_circular_1381154_1379706